SGB_010 (petemeng/metagenomics-best-practices): UDP-alpha-D-glucose biosynthesis I
Organism: an organism or community that the file does not name
7 reactions and 3 genes.

reaction | equation | compartment | EC | gene rule | PMID
UTP:alpha-D-glucose-1-phosphate uridylyltransferase | UTP + Glucose-1-phosphate ⇌ PPi + UDP-glucose | cytosol | 2.7.7.64, 2.7.7.9 | SGB_010__k141_13350_9 or SGB_010__k141_47178_16 | -
alpha-D-Glucose 1-phosphate 1,6-phosphomutase | Glucose-1-phosphate ⇌ D-glucose-6-phosphate | cytosol | 5.4.2.2 | SGB_010__k141_13350_10 | -
D-Ribose 1,5-phosphomutase | Ribose 1-phosphate ⇌ ribose-5-phosphate | cytosol | 5.4.2.2 | SGB_010__k141_13350_10 | -
alpha-D-Hexose 1-phosphate 1,6-phosphomutase | alpha-D-Hexose 1-phosphate ⇌ alpha-D-Hexose 6-phosphate | cytosol | 5.4.2.2 | SGB_010__k141_13350_10 | -
UTP:beta-L-arabinose-1-phosphate uridylyltransferase | UTP + beta-L-Arabinose 1-phosphate ⇌ PPi + UDP-L-arabinose | cytosol | 2.7.7.64, 2.7.7.9 | SGB_010__k141_13350_9 or SGB_010__k141_47178_16 | -
alpha-D-glucose 1,6-phosphomutase | Glucose-1-phosphate ⇌ beta-D-Glucose 6-phosphate | cytosol | 5.4.2.2 | SGB_010__k141_13350_10 | -
D-Ribose 1,5-phosphomutase | Ribose 1-phosphate ⇌ alpha-D-Ribose 5-phosphate | cytosol | 5.4.2.2 | SGB_010__k141_13350_10 | -